. (ModelSEED/MicrobiomeNotebooks): Lysine degradation
Organism: Alistipes senegalensis JC50
6 reactions and 3 genes.
The model file names no subsystems; reactions are grouped by the subsystem or pathway that their identifiers have in BiGG, VMH, KEGG or MetaCyc, so a group may be only a fragment of its pathway.

1. L-Lysine 2,3-aminomutase (rxn00321_c0), EC 5.4.3.2
   L-Lysine ⇌ L-beta-Lysine  (cytosol)
   Genes: DBJPFP_08950

2. N6-(L-1,3-Dicarboxypropyl)-L-lysine:NAD+ oxidoreductase (rxn01662_c0), EC 1.5.1.9
   H2O + NAD + Saccharopine ⇌ NADH + L-Glutamate + H+ + 2-Aminoadipate 6-semialdehyde  (cytosol)
   Genes: DBJPFP_14440

3. 6-Amino-2-oxohexanoate cyclation (rxn02916_c0)
   2-Oxo-6-aminocaproate → H2O + H+ + delta1-Piperideine-2-carboxylate  (cytosol)

4. 5-Aminopentanoate:2-oxoglutarate aminotransferase (rxn01631_c0), EC 2.6.1.48
   2-Oxoglutarate + 5-Aminopentanoate → L-Glutamate + 5-Oxopentanoate  (cytosol)

5. glutarate-semialdehyde:NAD+ oxidoreductase (rxn01729_c0), EC 1.2.1.20
   H2O + NAD + 5-Oxopentanoate → NADH + 2 H+ + Glutarate  (cytosol)
   Genes: DBJPFP_15355

6. lysine racemase (rxn00320_c0), EC 5.1.1.5, 5.1.1.9
   L-Lysine → D-Lysine  (cytosol)